Metabolic pathways - Pseudogulbenkiania sp. NH8B (part 6 of 8)
KEGG pathway pse01100
Organism: Pseudogulbenkiania sp. NH8B (Prokaryotes > Bacteria > Betaproteobacteria > Pseudogulbenkiania)
Derived from the reference map by orthology, which does not show that the pathway is active here.

[Further reactions]
Thiamin monophosphate <=> Thiamine. Thiamin monophosphate + H2O <=> Thiamine + Orthophosphate (R02135, EC 3.1.3.100). Catalysed by ribosome biogenesis GTPase / thiamine phosphate phosphatase: NH8B_2337.
UDP-N-acetyl-alpha-D-glucosamine <=> UDP-2-acetamido-4-dehydro-2,6-dideoxyglucose. UDP-N-acetyl-alpha-D-glucosamine <=> UDP-2-acetamido-4-dehydro-2,6-dideoxyglucose + H2O (R10266, EC 4.2.1.135). Catalysed by UDP-N-acetylglucosamine 4,6-dehydratase: capD (NH8B_0428).
Naphthalene <=> cis-1,2-Dihydronaphthalene-1,2-diol. Naphthalene + Oxygen + NADH + H+ <=> cis-1,2-Dihydronaphthalene-1,2-diol + NAD+ (R02968, EC 1.14.12.12). Catalysed by naphthalene 1,2-dioxygenase ferredoxin component: NH8B_2003.
L-Threonine <=> 2-Oxobutanoate. L-Threonine <=> 2-Oxobutanoate + Ammonia (R00996, EC 4.3.1.19). Catalysed by threonine dehydratase: NH8B_1694.
L-Cystathionine <=> L-Cysteine. L-Cystathionine + H2O <=> L-Cysteine + Ammonia + 2-Oxobutanoate (R01001, EC 4.4.1.1). Catalysed by cystathionine gamma-lyase: NH8B_0055.
7,8-Dihydroneopterin 3'-triphosphate <=> 6-Pyruvoyltetrahydropterin. 7,8-Dihydroneopterin 3'-triphosphate <=> 6-Pyruvoyltetrahydropterin + Triphosphate (R04286, EC 4.2.3.12). Catalysed by 6-pyruvoyltetrahydropterin/6-carboxytetrahydropterin synthase: NH8B_0867.
Futalosine <=> Dehypoxanthine futalosine. Futalosine + H2O <=> Dehypoxanthine futalosine + Hypoxanthine (R08587, EC 3.2.2.26). Catalysed by futalosine hydrolase: NH8B_0057.
Ammonia <=> L-Glutamine. ATP + L-Glutamate + Ammonia <=> ADP + Orthophosphate + L-Glutamine (R00253, EC 6.3.1.2). Catalysed by glutamine synthetase: glnA (NH8B_0203), glnA (NH8B_0527), glnA (NH8B_0801), glnA (NH8B_2308), NH8B_2751.
(2R)-3-Sulfolactate <=> 3-Sulfopyruvate. (2R)-3-Sulfolactate + NAD+ <=> 3-Sulfopyruvate + NADH + H+ (R07136, EC 1.1.1.37). Catalysed by malate dehydrogenase: NH8B_1004.
3-Oxopropanoate <=> Acetyl-CoA. 3-Oxopropanoate + CoA + NAD+ <=> Acetyl-CoA + CO2 + NADH + H+ (R00705, EC 1.2.1.18, 1.2.1.27). Catalysed by malonate-semialdehyde dehydrogenase (acetylating) / methylmalonate-semialdehyde dehydrogenase: NH8B_0700, NH8B_1763, NH8B_2827.
3-Oxopropanoate <=> Acetyl-CoA. 3-Oxopropanoate + CoA + NADP+ <=> Acetyl-CoA + CO2 + NADPH + H+ (R00706, EC 1.2.1.18). Catalysed by malonate-semialdehyde dehydrogenase (acetylating) / methylmalonate-semialdehyde dehydrogenase: NH8B_0700, NH8B_1763, NH8B_2827.
Reduced FMN <=> FMN. Reduced FMN + NAD+ <=> FMN + NADH + H+ (R05705, EC 1.5.1.36, 1.5.1.39). Catalysed by FMN reductase [NAD(P)H]: nfsA (NH8B_0873); flavin-dependent trigonelline monooxygenase, reductase component: NH8B_2546.
5-Carboxymethyl-2-hydroxymuconate <=> 5-Carboxy-2-oxohept-3-enedioate (R04379, EC 5.3.3.10). Catalysed by 5-carboxymethyl-2-hydroxymuconate isomerase: NH8B_0311.
Acetoacetate <=> (R)-3-Hydroxybutanoate. (R)-3-Hydroxybutanoate + NAD+ <=> Acetoacetate + NADH + H+ (R01361, EC 1.1.1.30). Catalysed by 3-hydroxybutyrate dehydrogenase: NH8B_0220.
1-Dephospho-KDO2-lipid A <=> 1-PEtN-KDO2-lipid A. Phosphatidylethanolamine + 1-Dephospho-KDO2-lipid A <=> Diacylglycerol + 1-PEtN-KDO2-lipid A (R12202, EC 2.7.8.43). Catalysed by lipid A ethanolaminephosphotransferase: NH8B_3662.
8-Amino-7-(carboxyamino)nonanoate <=> Dethiobiotin. 8-Amino-7-(carboxyamino)nonanoate + ATP <=> Dethiobiotin + ADP + Orthophosphate (R12934, EC 6.3.3.3). Catalysed by dethiobiotin synthetase: NH8B_3847.
CDP-4-dehydro-6-deoxy-D-glucose <=> CDP-4-dehydro-3,6-dideoxy-D-glucose. CDP-4-dehydro-3,6-dideoxy-D-glucose + NAD+ + H2O <=> CDP-4-dehydro-6-deoxy-D-glucose + NADH + H+ (R03391, EC 1.17.1.1). Catalysed by CDP-4-dehydro-6-deoxyglucose reductase, E3: NH8B_3481.
CDP-4-dehydro-6-deoxy-D-glucose <=> CDP-4-dehydro-3,6-dideoxy-D-glucose. CDP-4-dehydro-3,6-dideoxy-D-glucose + NADP+ + H2O <=> CDP-4-dehydro-6-deoxy-D-glucose + NADPH + H+ (R03392, EC 1.17.1.1). Catalysed by CDP-4-dehydro-6-deoxyglucose reductase, E3: NH8B_3481.
1D-myo-Inositol 3-phosphate <=> myo-Inositol. 1D-myo-Inositol 3-phosphate + H2O <=> myo-Inositol + Orthophosphate (R01187, EC 3.1.3.25). Catalysed by myo-inositol-1(or 4)-monophosphatase: NH8B_0708, NH8B_4071.
(S)-Malate <=> Pyruvate + CO2. (S)-Malate + NADP+ <=> Pyruvate + CO2 + NADPH + H+ (R00216, EC 1.1.1.40). Catalysed by malate dehydrogenase (oxaloacetate-decarboxylating)(NADP+): NH8B_0020, NH8B_3049.
UDP-alpha-D-galactose <=> UDP-glucose. UDP-glucose <=> UDP-alpha-D-galactose (R00291, EC 5.1.3.2). Catalysed by UDP-glucose 4-epimerase: NH8B_1043, NH8B_3555.
1-Acyl-sn-glycerol 3-phosphate <=> Phosphatidate. Phosphatidate + CoA <=> 1-Acyl-sn-glycerol 3-phosphate + Acyl-CoA (R02241, EC 2.3.1.51). Catalysed by 1-acyl-sn-glycerol-3-phosphate acyltransferase: NH8B_0851, NH8B_3582.
(S)-1-Pyrroline-5-carboxylate <=> L-Proline. L-Proline + NAD+ <=> (S)-1-Pyrroline-5-carboxylate + NADH + H+ (R01248, EC 1.5.1.2). Catalysed by pyrroline-5-carboxylate reductase: NH8B_4003.
UDP-N-acetyl-D-galactosamine <=> UDP-N-acetyl-D-galactosaminuronic acid. UDP-N-acetyl-D-galactosamine + 2 NAD+ + H2O <=> UDP-N-acetyl-D-galactosaminuronic acid + 2 NADH + 2 H+ (R06894, EC 1.1.1.-). Catalysed by UDP-N-acetyl-D-glucosamine/UDP-N-acetyl-D-galactosamine dehydrogenase: NH8B_3694.
dTDP-4-oxo-6-deoxy-D-glucose <=> dTDP-4-amino-4,6-dideoxy-D-galactose. dTDP-4-amino-4,6-dideoxy-D-galactose + 2-Oxoglutarate <=> dTDP-4-oxo-6-deoxy-D-glucose + L-Glutamate (R04438, EC 2.6.1.59). Catalysed by dTDP-4-amino-4,6-dideoxygalactose transaminase: NH8B_0486.
Prephenate <=> 3-(4-Hydroxyphenyl)pyruvate. Prephenate + NAD+ <=> 3-(4-Hydroxyphenyl)pyruvate + CO2 + NADH + H+ (R01728, EC 1.3.1.12). Catalysed by prephenate dehydrogenase: NH8B_3231.
Prephenate <=> L-Arogenate. Oxaloacetate + L-Arogenate <=> L-Aspartate + Prephenate (R01731, EC 2.6.1.57). Catalysed by aromatic-amino-acid transaminase: NH8B_1478, NH8B_2658.
Siroheme <=> 12,18-Didecarboxysiroheme. Siroheme <=> 12,18-Didecarboxysiroheme + 2 CO2 (R12000, EC 4.1.1.111). Catalysed by siroheme decarboxylase: nirG (NH8B_1426), nirH (NH8B_1427).
L-Ornithine <=> D-Ornithine (R00672, EC 5.1.1.12). Catalysed by ornithine racemase: NH8B_1106.
L-Arogenate <=> L-Phenylalanine. L-Arogenate <=> L-Phenylalanine + H2O + CO2 (R00691, EC 4.2.1.51). Catalysed by chorismate mutase / prephenate dehydratase: pheA1.
Nitrate <=> Nitrite. Nitrate + Hydroquinone <=> Nitrite + Quinone + H2O (R09497, EC 1.7.5.1). Catalysed by nitrate reductase / nitrite oxidoreductase, alpha subunit: narG; nitrate reductase / nitrite oxidoreductase, beta subunit: narH; nitrate reductase gamma subunit: narI.
D-Glucose 1-phosphate <=> D-Glucose 6-phosphate (R08639, EC 5.4.2.2). Catalysed by phosphomannomutase / phosphoglucomutase: NH8B_1933.
Hexadecanoic acid <=> Palmitoyl-CoA. ATP + Hexadecanoic acid + CoA <=> AMP + Palmitoyl-CoA + Diphosphate (R01280, EC 6.2.1.3). Catalysed by long-chain-fatty-acid---CoA ligase: NH8B_2855.
Ubiquinone + NADH + H+ => Ubiquinol + NAD+. Ubiquinone + NADH + H+ + 4 H+ <=> Ubiquinol + NAD+ + 4 H+ (R11945, EC 7.1.1.2). Catalysed by NADH-quinone oxidoreductase subunit A: nuoA (NH8B_0615); NADH-quinone oxidoreductase subunit B: nuoB (NH8B_0616); NADH-quinone oxidoreductase subunit C: nuoC (NH8B_0617); NADH-quinone oxidoreductase subunit D: nuoD (NH8B_0618); NADH-quinone oxidoreductase subunit E: nuoE (NH8B_0619); NADH-quinone oxidoreductase subunit F: nuoF (NH8B_0620); NADH-quinone oxidoreductase subunit G: nuoG (NH8B_0621); NADH-quinone oxidoreductase subunit H: nuoH (NH8B_0622); NADH-quinone oxidoreductase subunit I: nuoI (NH8B_0623); NADH-quinone oxidoreductase subunit J: nuoJ (NH8B_0624); NADH-quinone oxidoreductase subunit K: nuoK (NH8B_0625); NADH-quinone oxidoreductase subunit L: nuoL (NH8B_0626); NADH-quinone oxidoreductase subunit M: nuoM (NH8B_0627); NADH-quinone oxidoreductase subunit N: nuoN (NH8B_0628); NAD(P)H-quinone oxidoreductase subunit 5: NH8B_2408.
D-Ribose 5-phosphate <=> 5-Phospho-alpha-D-ribose 1-diphosphate. ATP + D-Ribose 5-phosphate <=> AMP + 5-Phospho-alpha-D-ribose 1-diphosphate (R01049, EC 2.7.6.1). Catalysed by ribose-phosphate pyrophosphokinase: NH8B_2448, NH8B_3576.
Thiosulfate <=> Sulfate. Thiosulfate + 5 H2O + 8 Ferricytochrome c <=> 2 Sulfate + 8 Ferrocytochrome c + 10 H+ (R10151). Catalysed by sulfur-oxidizing protein SoxY: NH8B_3457.
Salicylate <=> 2,5-Dihydroxybenzoate. Salicylate + NADH + Oxygen + H+ <=> 2,5-Dihydroxybenzoate + NAD+ + H2O (R07709, EC 1.14.13.172). Catalysed by naphthalene 1,2-dioxygenase ferredoxin component: NH8B_2003.
Salicylate <=> 2,5-Dihydroxybenzoate. Salicylate + NADPH + Oxygen + H+ <=> 2,5-Dihydroxybenzoate + NADP+ + H2O (R07710, EC 1.14.13.172). Catalysed by naphthalene 1,2-dioxygenase ferredoxin component: NH8B_2003.
2-Oxoadipate <=> Glutaryl-CoA. 2-Oxoadipate + CoA + NAD+ <=> Glutaryl-CoA + CO2 + NADH + H+ (R01933, EC 1.2.1.-). Catalysed by dihydrolipoyl dehydrogenase: NH8B_1014, NH8B_2292, NH8B_3878; 2-oxoglutarate dehydrogenase E2 component (dihydrolipoamide succinyltransferase): NH8B_1013.
3-Dehydroshikimate <=> 3,4-Dihydroxybenzoate. 3-Dehydroshikimate <=> 3,4-Dihydroxybenzoate + H2O (R01627, EC 4.2.1.118). Catalysed by 3-dehydroshikimate dehydratase: NH8B_2501.
Malonyl-[acyl-carrier protein] + Hexadecanoyl-[acp] <=> 3-Oxostearoyl-[acp]. Hexadecanoyl-[acp] + Malonyl-[acyl-carrier protein] <=> 3-Oxostearoyl-[acp] + Acyl-carrier protein + CO2 (R07762, EC 2.3.1.179, 2.3.1.41). Catalysed by 3-oxoacyl-[acyl-carrier-protein] synthase I: fabB; 3-oxoacyl-[acyl-carrier-protein] synthase II: fabF.
3-Oxostearoyl-[acp] <=> (3R)-3-Hydroxyoctadecanoyl-[acyl-carrier protein]. 3-Oxostearoyl-[acp] + NADPH + H+ <=> (3R)-3-Hydroxyoctadecanoyl-[acyl-carrier protein] + NADP+ (R07763, EC 1.1.1.100). Catalysed by 3-oxoacyl-[acyl-carrier protein] reductase: fabG.
(3R)-3-Hydroxyoctadecanoyl-[acyl-carrier protein] <=> (2E)-Octadecenoyl-[acp]. (3R)-3-Hydroxyoctadecanoyl-[acyl-carrier protein] <=> (2E)-Octadecenoyl-[acp] + H2O (R07764, EC 2.3.1.-, 4.2.1.-). Catalysed by 3-hydroxyacyl-[acyl-carrier-protein] dehydratase: NH8B_1252, NH8B_1262, NH8B_2558.
(2E)-Octadecenoyl-[acp] <=> Octadecanoyl-[acyl-carrier protein]. (2E)-Octadecenoyl-[acp] + NADH + H+ <=> Octadecanoyl-[acyl-carrier protein] + NAD+ (R07765, EC 1.3.1.9). Catalysed by enoyl-[acyl-carrier protein] reductase I: NH8B_0723, NH8B_3029.
Octanoic acid <=> [Lipoyl-carrier protein E2]-N6-octanoyl-L-lysine. ATP + Octanoic acid + Lipoyl-carrier protein E2 <=> [Lipoyl-carrier protein E2]-N6-octanoyl-L-lysine + AMP + Diphosphate (R12429, EC 6.3.1.20). Catalysed by lipoate---protein ligase: lplA (NH8B_2458).
Retinol <=> Retinal. Retinol + NAD+ <=> Retinal + NADH + H+ (R02124, EC 1.1.1.1). Catalysed by S-(hydroxymethyl)glutathione dehydrogenase / alcohol dehydrogenase: NH8B_1367.
CoA <=> Acyl-carrier protein. CoA + Apo-[acyl-carrier protein] <=> Adenosine 3',5'-bisphosphate + Acyl-carrier protein (R01625, EC 2.7.8.7, 2.7.8.-). Catalysed by holo-[acyl-carrier protein] synthase: NH8B_1585; enterobactin synthetase component D / holo-[acyl-carrier protein] synthase: NH8B_2716; 4'-phosphopantetheinyl transferase: NH8B_2505.
Acetoacetyl-CoA <=> Acetoacetate. ATP + Acetoacetate + CoA <=> AMP + Diphosphate + Acetoacetyl-CoA (R01357, EC 6.2.1.16). Catalysed by acetoacetyl-CoA synthetase: NH8B_0039, NH8B_1995, NH8B_2945.
Acetoacetyl-CoA <=> (S)-3-Hydroxybutanoyl-CoA. (S)-3-Hydroxybutanoyl-CoA + NADP+ <=> Acetoacetyl-CoA + NADPH + H+ (R01976, EC 1.1.1.157). Catalysed by 3-hydroxybutyryl-CoA dehydrogenase: NH8B_2169, NH8B_2826.
(R)-3-Hydroxybutanoyl-CoA <=> Poly-beta-hydroxybutyrate. n (R)-3-Hydroxybutanoyl-CoA <=> Poly-beta-hydroxybutyrate + n CoA (R04254, EC 2.3.1.304). Catalysed by poly[(R)-3-hydroxyalkanoate] polymerase subunit PhaC: NH8B_1486, NH8B_1804, NH8B_2463.
3-Oxopropanoate <=> beta-Alanine. L-Alanine + 3-Oxopropanoate <=> Pyruvate + beta-Alanine (R00907, EC 2.6.1.18). Catalysed by beta-alanine--pyruvate transaminase: NH8B_0698.
3-Oxopropanoate <=> beta-Alanine. beta-Alanine + 2-Oxoglutarate <=> 3-Oxopropanoate + L-Glutamate (R00908, EC 2.6.1.19). Catalysed by 4-aminobutyrate aminotransferase: NH8B_0450.
Propanoyl-CoA <=> Propanoyl phosphate. Propanoyl-CoA + Orthophosphate <=> Propanoyl phosphate + CoA (R00921, EC 2.3.1.8). Catalysed by phosphate acetyltransferase: NH8B_0722, NH8B_1634; phosphate acetyltransferase: NH8B_1597.
Propanoyl-CoA <=> 2-Methylacetoacetyl-CoA. Propanoyl-CoA + Acetyl-CoA <=> CoA + 2-Methylacetoacetyl-CoA (R00927, EC 2.3.1.16). Catalysed by acetyl-CoA acyltransferase: NH8B_2630.
2,5-Dichloro-4-oxohex-2-enedioate <=> 2,5-Dichloro-carboxymethylenebut-2-en-4-olide. 2,5-Dichloro-carboxymethylenebut-2-en-4-olide + H2O <=> 2,5-Dichloro-4-oxohex-2-enedioate (R06835, EC 3.1.1.45). Catalysed by carboxymethylenebutenolidase: NH8B_2326.
Fumarate <=> L-Aspartate. L-Aspartate <=> Fumarate + Ammonia (R00490, EC 4.3.1.1). Catalysed by aspartate ammonia-lyase: NH8B_0222.
L-Glutamate <=> L-Glutamine. L-Glutamine + H2O <=> L-Glutamate + Ammonia (R00256, EC 3.5.1.2, 6.3.5.5). Catalysed by glutaminase: NH8B_0386; carbamoyl-phosphate synthase large subunit: carB; carbamoyl-phosphate synthase small subunit: carA.
L-Glutamate <=> D-Glutamate (R00260, EC 5.1.1.3). Catalysed by glutamate racemase: murI (NH8B_2064), murI (NH8B_3504).
2-Oxoglutarate <=> L-Glutamate. 2 L-Glutamate + NADP+ <=> L-Glutamine + 2-Oxoglutarate + NADPH + H+ (R00114, EC 1.4.1.13). Catalysed by glutamate synthase (NADPH) large chain: gltB; glutamate synthase (NADPH) small chain: gltD.
L-Glutamate <=> (S)-1-Pyrroline-5-carboxylate. (S)-1-Pyrroline-5-carboxylate + NAD+ + 2 H2O <=> L-Glutamate + NADH + H+ (R00707, EC 1.2.1.88). Catalysed by RHH-type transcriptional regulator, proline utilization regulon repressor / proline dehydrogenase / delta 1-pyrroline-5-carboxylate dehydrogenase: pduQ.
2-Oxoglutarate <=> L-Glutamate. L-Glutamate + NAD+ + H2O <=> 2-Oxoglutarate + Ammonia + NADH + H+ (R00243, EC 1.4.1.2). Catalysed by glutamate dehydrogenase: NH8B_3110.
Glyoxylate <=> 2-Hydroxy-3-oxopropanoate. 2 Glyoxylate <=> 2-Hydroxy-3-oxopropanoate + CO2 (R00013, EC 4.1.1.47). Catalysed by tartronate-semialdehyde synthase: NH8B_0256.
Glyoxylate <=> Glycolate. Glycolate + NADP+ <=> Glyoxylate + NADPH + H+ (R00465, EC 1.1.1.79). Catalysed by glyoxylate/hydroxypyruvate/2-ketogluconate reductase: NH8B_4089; glyoxylate/hydroxypyruvate reductase: NH8B_2960.
L-erythro-4-Hydroxyglutamate <=> L-1-Pyrroline-3-hydroxy-5-carboxylate. L-1-Pyrroline-3-hydroxy-5-carboxylate + NAD+ + 2 H2O <=> L-erythro-4-Hydroxyglutamate + NADH + H+ (R04444, EC 1.2.1.88). Catalysed by RHH-type transcriptional regulator, proline utilization regulon repressor / proline dehydrogenase / delta 1-pyrroline-5-carboxylate dehydrogenase: pduQ.
L-erythro-4-Hydroxyglutamate <=> L-1-Pyrroline-3-hydroxy-5-carboxylate. L-1-Pyrroline-3-hydroxy-5-carboxylate + NADP+ + 2 H2O <=> L-erythro-4-Hydroxyglutamate + NADPH + H+ (R04445, EC 1.2.1.88). Catalysed by RHH-type transcriptional regulator, proline utilization regulon repressor / proline dehydrogenase / delta 1-pyrroline-5-carboxylate dehydrogenase: pduQ.
L-erythro-4-Hydroxyglutamate <=> L-4-Hydroxyglutamate semialdehyde. L-erythro-4-Hydroxyglutamate + NADH + H+ <=> L-4-Hydroxyglutamate semialdehyde + NAD+ + H2O (R05051, EC 1.2.1.88). Catalysed by RHH-type transcriptional regulator, proline utilization regulon repressor / proline dehydrogenase / delta 1-pyrroline-5-carboxylate dehydrogenase: pduQ.
Hydroxypyruvate <=> 2-Hydroxy-3-oxopropanoate (R01394, EC 5.3.1.22). Catalysed by hydroxypyruvate isomerase: NH8B_0255.
Glycine <=> L-2-Amino-3-oxobutanoic acid. Acetyl-CoA + Glycine <=> CoA + L-2-Amino-3-oxobutanoic acid (R00371, EC 2.3.1.29). Catalysed by glycine C-acetyltransferase: NH8B_0845.
Glycine <=> L-Threonine. L-Threonine <=> Glycine + Acetaldehyde (R00751, EC 4.1.2.48). Catalysed by threonine aldolase: NH8B_0196.
L-Threonine <=> L-2-Amino-3-oxobutanoic acid. L-Threonine + NAD+ <=> L-2-Amino-3-oxobutanoic acid + NADH + H+ (R01465, EC 1.1.1.103). Catalysed by threonine 3-dehydrogenase: NH8B_0846.
Ammonia <=> Hydroxylamine. Ammonia + NAD+ + H2O <=> Hydroxylamine + NADH + H+ (R00143, EC 1.7.99.1). Catalysed by nitrite reductase (NO-forming) / hydroxylamine reductase: nirS.
alpha-Aminopropiononitrile <=> Alanine. alpha-Aminopropiononitrile + 2 H2O <=> Alanine + Ammonia (R03542, EC 3.5.5.1). Catalysed by nitrilase: NH8B_1273.
gamma-Amino-gamma-cyanobutanoate <=> Glutamate. gamma-Amino-gamma-cyanobutanoate + 2 H2O <=> Glutamate + Ammonia (R01887, EC 3.5.5.1). Catalysed by nitrilase: NH8B_1273.
Pyruvate <=> (S)-Lactate. (S)-Lactate + 2 Ferricytochrome c <=> Pyruvate + 2 Ferrocytochrome c + 2 H+ (R00196, EC 1.1.2.3). Catalysed by L-lactate dehydrogenase (cytochrome): NH8B_0701.
Acetate <=> Acetyl adenylate. ATP + Acetate <=> Diphosphate + Acetyl adenylate (R00316, EC 6.2.1.1). Catalysed by acetyl-CoA synthetase: NH8B_1762, acs.
Acetyl adenylate <=> Acetyl-CoA. Acetyl adenylate + CoA <=> AMP + Acetyl-CoA (R00236, EC 6.2.1.1). Catalysed by acetyl-CoA synthetase: NH8B_1762, acs.
Acetaldehyde <=> Acetate. Acetaldehyde + NADP+ + H2O <=> Acetate + NADPH + H+ (R00711, EC 1.2.1.-). Catalysed by aldehyde dehydrogenase: NH8B_3453.
alpha-D-Ribose 1,2-cyclic phosphate 5-phosphate <=> D-Ribose 1,5-bisphosphate. alpha-D-Ribose 1,2-cyclic phosphate 5-phosphate + H2O <=> D-Ribose 1,5-bisphosphate (R10205, EC 3.1.4.55). Catalysed by phosphoribosyl 1,2-cyclic phosphate phosphodiesterase: NH8B_0745.
Acetyl phosphate <=> Acetate. Acetyl phosphate + H2O <=> Acetate + Orthophosphate (R00317, EC 3.6.1.7). Catalysed by acylphosphatase: NH8B_1071.
Pyruvate <=> Acetyl-CoA. Pyruvate + CoA + NAD+ <=> Acetyl-CoA + CO2 + NADH + H+ (R00209, EC 1.2.1.104). Catalysed by pyruvate dehydrogenase E1 component subunit alpha: NH8B_2258; pyruvate dehydrogenase E1 component subunit beta: NH8B_2259; pyruvate dehydrogenase E1 component: NH8B_3880; dihydrolipoyl dehydrogenase: NH8B_1014, NH8B_2292, NH8B_3878; pyruvate dehydrogenase E2 component (dihydrolipoyllysine-residue acetyltransferase): aceF (NH8B_2261), NH8B_3879.
Pyruvate <=> (R)-Lactate. (R)-Lactate + Acceptor <=> Pyruvate + Reduced acceptor (R00297, EC 1.1.99.6). Catalysed by D-lactate dehydrogenase: NH8B_0770.
Pyruvate <=> L-Cysteine. L-Cysteine + H2O <=> Hydrogen sulfide + Pyruvate + Ammonia (R00782, EC 4.4.1.1, 4.4.1.13, 4.4.1.28). Catalysed by cystathionine gamma-lyase: NH8B_0055; cysteine-S-conjugate beta-lyase: NH8B_3570; L-cysteine desulfidase: cysK.
L-Cystine <=> Thiocysteine. L-Cystine + H2O <=> Pyruvate + Ammonia + Thiocysteine (R02408, EC 4.4.1.1, 4.4.1.13). Catalysed by cystathionine gamma-lyase: NH8B_0055; cysteine-S-conjugate beta-lyase: NH8B_3570.
D-Alanine <=> D-Alanyl-D-alanine. ATP + 2 D-Alanine <=> ADP + Orthophosphate + D-Alanyl-D-alanine (R01150, EC 6.3.2.4). Catalysed by D-alanine-D-alanine ligase: NH8B_0174.
Pyruvate <=> Mercaptopyruvate. Mercaptopyruvate + Thioredoxin <=> Hydrogen sulfide + Pyruvate + Thioredoxin disulfide (R03105, EC 2.8.1.2). Catalysed by thiosulfate/3-mercaptopyruvate sulfurtransferase: NH8B_0308.
L-Cysteine + [Enzyme]-cysteine <=> [Enzyme]-S-sulfanylcysteine. [Enzyme]-cysteine + L-Cysteine <=> [Enzyme]-S-sulfanylcysteine + L-Alanine (R07460, EC 2.8.1.7). Catalysed by cysteine desulfurase: iscS (NH8B_3424).
Sulfoacetaldehyde <=> Acetyl phosphate. Sulfoacetaldehyde + Orthophosphate <=> Acetyl phosphate + Sulfite (R05651, EC 2.3.3.15). Catalysed by sulfoacetaldehyde acetyltransferase: NH8B_1626, NH8B_1635.
Taurine <=> Sulfoacetaldehyde. Taurine + H2O + 2 Ferricytochrome c <=> Sulfoacetaldehyde + Ammonia + 2 Ferrocytochrome c + 2 H+ (R01685, EC 1.4.2.-). Catalysed by taurine dehydrogenase small subunit: NH8B_1618; taurine dehydrogenase large subunit: NH8B_1617.
Phosphoenolpyruvate <=> Pyruvate. Nucleoside triphosphate + Pyruvate <=> NDP + Phosphoenolpyruvate (R02320, EC 2.7.1.40). Catalysed by pyruvate kinase: NH8B_0250, NH8B_1225.
Oxaloacetate <=> L-Aspartate. L-Aspartate + H2O + Oxygen <=> Oxaloacetate + Ammonia + Hydrogen peroxide (R00357, EC 1.4.3.16). Catalysed by L-aspartate oxidase: NH8B_3044.
Glyoxylate <=> Glycolate. Glycolate + NAD+ <=> Glyoxylate + NADH + H+ (R00717, EC 1.1.1.29). Catalysed by glycerate dehydrogenase: NH8B_3486.
2-Oxoglutarate <=> Succinyl-CoA. 2-Oxoglutarate + CoA + NAD+ <=> Succinyl-CoA + CO2 + NADH + H+ (R08549, EC 1.2.1.105). Catalysed by 2-oxoglutarate dehydrogenase E1 component: NH8B_1012; dihydrolipoyl dehydrogenase: NH8B_1014, NH8B_2292, NH8B_3878; 2-oxoglutarate dehydrogenase E2 component (dihydrolipoamide succinyltransferase): NH8B_1013.
D-Glutamate <=> D-Glutamine. D-Glutamine + H2O <=> D-Glutamate + Ammonia (R01579, EC 3.5.1.2). Catalysed by glutaminase: NH8B_0386.
5'-Methylthioadenosine <=> 5'-S-Methyl-5'-thioinosine. 5'-Methylthioadenosine + H2O <=> 5'-S-Methyl-5'-thioinosine + Ammonia (R09660, EC 3.5.4.31). Catalysed by 5-methylthioadenosine/S-adenosylhomocysteine deaminase: NH8B_0937.
5'-S-Methyl-5'-thioinosine <=> S-Methyl-5-thio-D-ribose 1-phosphate. 5'-S-Methyl-5'-thioinosine + Orthophosphate <=> Hypoxanthine + S-Methyl-5-thio-D-ribose 1-phosphate (R09668, EC 2.4.2.44). Catalysed by 5'-methylthioinosine phosphorylase: NH8B_0479.
(S)-3-Hydroxyisobutyrate <=> (S)-Methylmalonate semialdehyde. (S)-3-Hydroxyisobutyrate + NAD+ <=> (S)-Methylmalonate semialdehyde + NADH + H+ (R05066, EC 1.1.1.31). Catalysed by 3-hydroxyisobutyrate dehydrogenase: mmsB (NH8B_1766), mmsB (NH8B_2831).
(S)-Methylmalonate semialdehyde <=> Propanoyl-CoA. (S)-Methylmalonate semialdehyde + CoA + NAD+ <=> Propanoyl-CoA + CO2 + NADH + H+ (R00935, EC 1.2.1.27). Catalysed by malonate-semialdehyde dehydrogenase (acetylating) / methylmalonate-semialdehyde dehydrogenase: NH8B_0700, NH8B_1763, NH8B_2827.
(S)-Methylmalonate semialdehyde <=> L-3-Aminoisobutanoate. L-Alanine + (S)-Methylmalonate semialdehyde <=> Pyruvate + L-3-Aminoisobutanoate (R04187, EC 2.6.1.18). Catalysed by beta-alanine--pyruvate transaminase: NH8B_0698.
(9Z,12Z,15Z)-Octadecatrienoic acid <=> Phosphatidylcholine. Phosphatidylcholine + H2O <=> 1-Acyl-sn-glycero-3-phosphocholine + (9Z,12Z,15Z)-Octadecatrienoic acid (R07859, EC 3.1.1.4). Catalysed by phospholipase A1/A2: NH8B_0720.
(9Z,12Z,15Z)-Octadecatrienoic acid <=> Phosphatidylcholine. Phosphatidylcholine + H2O <=> 2-Acyl-sn-glycero-3-phosphocholine + (9Z,12Z,15Z)-Octadecatrienoic acid (R07860, EC 3.1.1.32). Catalysed by phospholipase A1/A2: NH8B_0720.
D-Phenylalanine <=> Phenylpyruvate. D-Phenylalanine + H2O + Quinone <=> Phenylpyruvate + Ammonia + Hydroquinone (R01374, EC 1.4.5.1). Catalysed by D-amino-acid dehydrogenase: NH8B_0655, NH8B_1137, NH8B_1637.
Phenylpyruvate <=> 2-Hydroxyphenylacetate. Phenylpyruvate + Oxygen <=> 2-Hydroxyphenylacetate + CO2 (R01372, EC 1.13.11.27). Catalysed by 4-hydroxyphenylpyruvate dioxygenase: NH8B_0638, NH8B_2536.
Phenylacetic acid <=> Phenylacetaldehyde. Phenylacetaldehyde + NAD+ + H2O <=> Phenylacetic acid + NADH + H+ (R02536, EC 1.2.1.39). Catalysed by phenylacetaldehyde dehydrogenase: NH8B_2194, NH8B_2202.
2,5-Dihydroxybenzoate <=> Maleylpyruvate. 2,5-Dihydroxybenzoate + Oxygen <=> Maleylpyruvate (R02656, EC 1.13.11.4). Catalysed by gentisate 1,2-dioxygenase: NH8B_2048.
Maleylpyruvate <=> 3-Fumarylpyruvate (R03868, EC 5.2.1.4). Catalysed by maleylpyruvate isomerase: NH8B_2046.
3-Fumarylpyruvate <=> Fumarate + Pyruvate. 3-Fumarylpyruvate + H2O <=> Fumarate + Pyruvate (R01085, EC 3.7.1.20). Catalysed by fumarylpyruvate hydrolase: NH8B_2045.
L-Phenylalanine <=> N-Acetyl-L-phenylalanine. Acetyl-CoA + L-Phenylalanine <=> CoA + N-Acetyl-L-phenylalanine (R00693, EC 2.3.1.53). Catalysed by L-phenylalanine/L-methionine N-acetyltransferase: NH8B_0771.
L-Phenylalanine <=> 2-Phenylacetamide. L-Phenylalanine + Oxygen <=> 2-Phenylacetamide + CO2 (R00698, EC 1.11.1.21). Catalysed by catalase-peroxidase: NH8B_1377.
L-Phenylalanine <=> L-Tyrosine. Tetrahydrobiopterin + L-Phenylalanine + Oxygen <=> Dihydrobiopterin + L-Tyrosine + H2O (R01795, EC 1.14.16.1). Catalysed by phenylalanine-4-hydroxylase: NH8B_0637.
4-Hydroxyphenylacetaldehyde <=> 4-Hydroxyphenylacetate. 4-Hydroxyphenylacetaldehyde + NAD+ + H2O <=> 4-Hydroxyphenylacetate + NADH + H+ (R02695, EC 1.2.1.39). Catalysed by phenylacetaldehyde dehydrogenase: NH8B_2194, NH8B_2202.
4-Coumaryl alcohol <=> p-Hydroxyphenyl lignin (R04007, EC 1.11.1.21). Catalysed by catalase-peroxidase: NH8B_1377.
Coniferyl alcohol <=> Guaiacyl lignin (R02596, EC 1.11.1.21). Catalysed by catalase-peroxidase: NH8B_1377.
Sinapyl alcohol <=> Syringyl lignin (R03919, EC 1.11.1.21). Catalysed by catalase-peroxidase: NH8B_1377.
Itaconate <=> Itaconyl-CoA. ATP + Itaconate + CoA <=> ADP + Orthophosphate + Itaconyl-CoA (R02404, EC 6.2.1.5). Catalysed by succinyl-CoA synthetase alpha subunit: NH8B_1016; succinyl-CoA synthetase beta subunit: NH8B_1015.
D-Fructose 6-phosphate <=> D-Fructose 1,6-bisphosphate. Diphosphate + D-Fructose 6-phosphate <=> Orthophosphate + D-Fructose 1,6-bisphosphate (R00764, EC 2.7.1.90). Catalysed by ATP-dependent phosphofructokinase / diphosphate-dependent phosphofructokinase: NH8B_1219.
GTP <=> Guanosine 3'-diphosphate 5'-triphosphate. ATP + GTP <=> AMP + Guanosine 3'-diphosphate 5'-triphosphate (R00429, EC 2.7.6.5). Catalysed by GTP pyrophosphokinase: relA (NH8B_0649); GTP diphosphokinase / guanosine-3',5'-bis(diphosphate) 3'-diphosphatase: NH8B_1054, spoT (NH8B_3475).
Guanosine 3'-diphosphate 5'-triphosphate <=> Guanosine 3',5'-bis(diphosphate). Guanosine 3'-diphosphate 5'-triphosphate + H2O <=> Guanosine 3',5'-bis(diphosphate) + Orthophosphate (R03409, EC 3.6.1.11, 3.6.1.40). Catalysed by exopolyphosphatase / guanosine-5'-triphosphate,3'-diphosphate pyrophosphatase: NH8B_1086.
Guanosine 3',5'-bis(diphosphate) <=> GDP. Guanosine 3',5'-bis(diphosphate) + H2O <=> GDP + Diphosphate (R00336, EC 3.1.7.2). Catalysed by GTP diphosphokinase / guanosine-3',5'-bis(diphosphate) 3'-diphosphatase: NH8B_1054, spoT.
GDP <=> GTP. GTP + Pyruvate <=> GDP + Phosphoenolpyruvate (R00430, EC 2.7.1.40). Catalysed by pyruvate kinase: NH8B_0250, NH8B_1225.
GTP <=> 3',5'-Cyclic GMP. GTP <=> 3',5'-Cyclic GMP + Diphosphate (R00434, EC 4.6.1.1). Catalysed by adenylate cyclase: NH8B_4022.
Guanine <=> GMP. GMP + Diphosphate <=> Guanine + 5-Phospho-alpha-D-ribose 1-diphosphate (R01229, EC 2.4.2.8). Catalysed by hypoxanthine phosphoribosyltransferase: NH8B_0478.
Xanthine <=> Xanthosine 5'-phosphate. Xanthosine 5'-phosphate + Diphosphate <=> Xanthine + 5-Phospho-alpha-D-ribose 1-diphosphate (R02142, EC 2.4.2.8). Catalysed by hypoxanthine phosphoribosyltransferase: NH8B_0478.
Xanthosine 5'-phosphate <=> Xanthosine. Xanthosine 5'-phosphate + H2O <=> Xanthosine + Orthophosphate (R02719, EC 3.1.3.5). Catalysed by 5'/3'-nucleotidase: surE.
Xanthosine <=> Xanthine. Xanthosine + Orthophosphate <=> Xanthine + alpha-D-Ribose 1-phosphate (R02297, EC 2.4.2.1). Catalysed by purine/pyrimidine-nucleoside phosphorylase: NH8B_1808.
dGTP <=> dGMP. dGTP + H2O <=> dGMP + Diphosphate (R01855, EC 3.6.1.-). Catalysed by XTP/dITP diphosphohydrolase: NH8B_0599.
dGTP <=> Deoxyguanosine. dGTP + H2O <=> Deoxyguanosine + Triphosphate (R01856, EC 3.1.5.1). Catalysed by dGTPase: NH8B_2440.
Deoxyguanosine <=> dGMP. dGMP + H2O <=> Deoxyguanosine + Orthophosphate (R01968, EC 3.1.3.5). Catalysed by 5'/3'-nucleotidase: surE.
GTP <=> dGTP. GTP + Formate <=> dGTP + CO2 + H2O (R11633, EC 1.1.98.6). Catalysed by ribonucleoside-triphosphate reductase (formate): NH8B_3615.
Dihydrofolate <=> Folate. Dihydrofolate + NAD+ <=> Folate + NADH + H+ (R02235, EC 1.5.1.3). Catalysed by dihydrofolate reductase: NH8B_3270.
Folate <=> Tetrahydrofolate. Tetrahydrofolate + 2 NAD+ <=> Folate + 2 NADH + 2 H+ (R00937, EC 1.5.1.3). Catalysed by dihydrofolate reductase: NH8B_3270.
Tetrahydrofolate <=> 10-Formyltetrahydrofolate. 10-Formyltetrahydrofolate + H2O <=> Formate + Tetrahydrofolate (R00944, EC 3.5.1.10). Catalysed by formyltetrahydrofolate deformylase: purU (NH8B_1152), purU (NH8B_1349), purU (NH8B_1379), purU (NH8B_2697).
Folinic acid <=> 5,10-Methenyltetrahydrofolate. ATP + Folinic acid + H+ <=> ADP + Orthophosphate + 5,10-Methenyltetrahydrofolate (R02301, EC 6.3.3.2). Catalysed by 5-formyltetrahydrofolate cyclo-ligase: NH8B_3912.
Tetrahydrofolate <=> 10-Formyltetrahydrofolate. L-Methionyl-tRNA + 10-Formyltetrahydrofolate <=> Tetrahydrofolate + N-Formylmethionyl-tRNA (R03940, EC 2.1.2.9). Catalysed by methionyl-tRNA formyltransferase: NH8B_0285.
Tetrahydrofolate <=> 5,10-Methenyltetrahydrofolate. 5'-Phosphoribosylglycinamide + 5,10-Methenyltetrahydrofolate + H2O <=> 5'-Phosphoribosyl-N-formylglycinamide + Tetrahydrofolate (R04326, EC 2.1.2.2). Catalysed by phosphoribosylglycinamide formyltransferase 1: purN.
Folate <=> Tetrahydrofolate. Tetrahydrofolate + 2 NADP+ <=> Folate + 2 NADPH + 2 H+ (R00940, EC 1.5.1.3). Catalysed by dihydrofolate reductase: NH8B_3270.
Dihydrofolate <=> Folate. Dihydrofolate + NADP+ <=> Folate + NADPH + H+ (R02236, EC 1.5.1.3). Catalysed by dihydrofolate reductase: NH8B_3270.
Thiosulfate <=> Sulfite. Thiosulfate + Cyanide ion <=> Sulfite + Thiocyanate (R01931, EC 2.8.1.1). Catalysed by thiosulfate/3-mercaptopyruvate sulfurtransferase: NH8B_0308.
P1,P4-Bis(5'-adenosyl)tetraphosphate <=> ADP. P1,P4-Bis(5'-adenosyl)tetraphosphate + H2O <=> 2 ADP (R00125, EC 3.6.1.41). Catalysed by bis(5'-nucleosyl)-tetraphosphatase (symmetrical): apaH (NH8B_3583).
AMP <=> Adenine. AMP + H2O <=> Adenine + D-Ribose 5-phosphate (R00182, EC 3.2.2.4). Catalysed by AMP nucleosidase: NH8B_2451.
AMP <=> Adenosine. ATP + Adenosine <=> ADP + AMP (R00185, EC 2.7.1.20). Catalysed by adenosine kinase: NH8B_0274.
Adenosine <=> Adenine. Adenosine + Orthophosphate <=> Adenine + alpha-D-Ribose 1-phosphate (R01561, EC 2.4.2.1). Catalysed by purine-nucleoside/S-methyl-5'-thioadenosine phosphorylase / adenosine deaminase: NH8B_1921; purine/pyrimidine-nucleoside phosphorylase: NH8B_1808.
AMP <=> Adenine. AMP + Diphosphate <=> Adenine + 5-Phospho-alpha-D-ribose 1-diphosphate (R00190, EC 2.4.2.7). Catalysed by adenine phosphoribosyltransferase: NH8B_3479.
ATP <=> 3',5'-Cyclic AMP. ATP <=> 3',5'-Cyclic AMP + Diphosphate (R00089, EC 4.6.1.1). Catalysed by adenylate cyclase: NH8B_4022.
dATP <=> dADP. dATP + Pyruvate <=> dADP + Phosphoenolpyruvate (R01138, EC 2.7.1.40). Catalysed by pyruvate kinase: NH8B_0250, NH8B_1225.
dADP <=> dAMP. ATP + dAMP <=> ADP + dADP (R01547, EC 2.7.4.3). Catalysed by adenylate kinase: NH8B_3341.
